Streptomycin biosynthesis in Shewanella baltica
Subsystem of Shewanella_baltica_A7_bc53__testmultiplegenomes_RAST_fbamodel_SEED_model (TheMEMOLab/SalmonMicrobialGenomeAtlas_SMGA), a genome-scale metabolic model of Shewanella baltica. It holds 5 reactions and 13 genes.
The model file names no subsystems; reactions are grouped by the subsystem or pathway that their identifiers have in BiGG, VMH, KEGG or MetaCyc, so a group may be only a fragment of its pathway.

1. dTTP:alpha-D-glucose-1-phosphate thymidylyltransferase, EC 2.7.7.24
   Glucose-1-phosphate + TTP -> PPi + dTDPglucose  (cytosol_0)
   Genes: Shewanella_baltica_A7_bc53__testmultiplegenomes.RAST.CDS.1633 or Shewanella_baltica_A7_bc53__testmultiplegenomes.RAST.CDS.4845 or Shewanella_baltica_A7_bc53__testmultiplegenomes.RAST.CDS.1645

2. dTDPglucose 4,6-hydro-lyase, EC 4.2.1.46
   dTDPglucose -> H2O + dTDP-4-oxo-6-deoxy-D-glucose  (cytosol_0)
   Genes: Shewanella_baltica_A7_bc53__testmultiplegenomes.RAST.CDS.1632 or Shewanella_baltica_A7_bc53__testmultiplegenomes.RAST.CDS.4846

3. dTDP-4-dehydro-6-deoxy-D-glucose 3,5-epimerase, EC 5.1.3.13
   dTDP-4-oxo-6-deoxy-D-glucose <-> dTDP-4-oxo-L-rhamnose  (cytosol_0)
   Genes: Shewanella_baltica_A7_bc53__testmultiplegenomes.RAST.CDS.1646 or Shewanella_baltica_A7_bc53__testmultiplegenomes.RAST.CDS.4843 or Shewanella_baltica_A7_bc53__testmultiplegenomes.RAST.CDS.1635

4. dTDP-6-deoxy-L-mannose:NADP+ 4-oxidoreductase, EC 1.1.1.133
   NADP + dTDP-rhamnose <-> NADPH + H+ + dTDP-4-oxo-L-rhamnose  (cytosol_0)
   Genes: Shewanella_baltica_A7_bc53__testmultiplegenomes.RAST.CDS.3247 or Shewanella_baltica_A7_bc53__testmultiplegenomes.RAST.CDS.4844 or Shewanella_baltica_A7_bc53__testmultiplegenomes.RAST.CDS.1634 or Shewanella_baltica_A7_bc53__testmultiplegenomes.RAST.CDS.4361

5. 1D myo Inositol 3 phosphate phosphohydrolase, EC 3.1.3.25
   H2O + Inositol 3-phosphate -> Phosphate + L-Inositol  (cytosol_0)
   Genes: Shewanella_baltica_A7_bc53__testmultiplegenomes.RAST.CDS.2223